A KEGG organism pathway
Organism: Burkholderia pseudomallei 1106a (Prokaryotes > Bacteria > Betaproteobacteria > Burkholderia)
Genes are placed on KEGG's reference pathway by orthology. The organism may not use every step.
Only part of this genome's gene assignments is listed here.

Reaction sequence 1
Step 1: beta-D-Glucose 6-phosphate => D-Glucono-1,5-lactone 6-phosphate. beta-D-Glucose 6-phosphate + NADP+ <=> D-Glucono-1,5-lactone 6-phosphate + NADPH + H+ (R02736, EC 1.1.1.363, 1.1.1.49). Catalysed by glucose-6-phosphate 1-dehydrogenase: zwf (BURPS1106A_3053). Alternatively: beta-D-Glucose 6-phosphate + NAD+ <=> D-Glucono-1,5-lactone 6-phosphate + NADH + H+ (R10907, EC 1.1.1.363). Catalysed by glucose-6-phosphate 1-dehydrogenase: zwf.
Step 2: D-Glucono-1,5-lactone 6-phosphate => 6-Phospho-D-gluconate. D-Glucono-1,5-lactone 6-phosphate + H2O <=> 6-Phospho-D-gluconate (R02035, EC 3.1.1.31). Catalysed by 6-phosphogluconolactonase: pgl (BURPS1106A_3054); 6-phosphogluconolactonase: BURPS1106A_1191.
Step 3: 6-Phospho-D-gluconate => D-Ribulose 5-phosphate. 6-Phospho-D-gluconate + NADP+ <=> D-Ribulose 5-phosphate + CO2 + NADPH + H+ (R01528, EC 1.1.1.44). Catalysed by 6-phosphogluconate dehydrogenase: gnd (BURPS1106A_A2376). Alternatively: 6-Phospho-D-gluconate + NAD+ <=> D-Ribulose 5-phosphate + CO2 + NADH + H+ (R10221, EC 1.1.1.343). Catalysed by 6-phosphogluconate dehydrogenase: gnd.
Step 4: D-Ribulose 5-phosphate <=> D-Xylulose 5-phosphate (R01529, EC 5.1.3.1). Catalysed by ribulose-phosphate 3-epimerase: rpe (BURPS1106A_3581).
Step 5: From the product of step 3: D-Ribulose 5-phosphate <=> D-Ribose 5-phosphate. D-Ribose 5-phosphate <=> D-Ribulose 5-phosphate (R01056, EC 5.3.1.6). Catalysed by ribose 5-phosphate isomerase A: rpiA (BURPS1106A_1820); ribose 5-phosphate isomerase B: rpiB (BURPS1106A_A0359).
Step 6: D-Ribose 5-phosphate + D-Xylulose 5-phosphate <=> Sedoheptulose 7-phosphate + D-Glyceraldehyde 3-phosphate. Sedoheptulose 7-phosphate + D-Glyceraldehyde 3-phosphate <=> D-Ribose 5-phosphate + D-Xylulose 5-phosphate (R01641, EC 2.2.1.1). Catalysed by transketolase: BURPS1106A_2568.
Step 7: Sedoheptulose 7-phosphate + D-Glyceraldehyde 3-phosphate <=> D-Erythrose 4-phosphate + D-Fructose 6-phosphate (R08575, EC 2.2.1.2). Catalysed by transaldolase: tal (BURPS1106A_1174).
Step 8: D-Erythrose 4-phosphate + D-Xylulose 5-phosphate <=> D-Fructose 6-phosphate + D-Glyceraldehyde 3-phosphate. D-Fructose 6-phosphate + D-Glyceraldehyde 3-phosphate <=> D-Erythrose 4-phosphate + D-Xylulose 5-phosphate (R01067, EC 2.2.1.1). Catalysed by transketolase: BURPS1106A_2568.
Step 9: D-Fructose 6-phosphate <=> alpha-D-Glucose 6-phosphate. alpha-D-Glucose 6-phosphate <=> D-Fructose 6-phosphate (R13199, EC 5.3.1.9). Catalysed by glucose-6-phosphate isomerase: pgi (BURPS1106A_2347).
Step 10: alpha-D-Glucose 6-phosphate <=> beta-D-Glucose 6-phosphate (R02739, EC 5.3.1.9). Catalysed by glucose-6-phosphate isomerase: pgi.

Reaction sequence 2 (genes listed for only part of it)
Step 1: alpha-D-Glucose => alpha-D-Glucose 6-phosphate. ATP + alpha-D-Glucose <=> ADP + alpha-D-Glucose 6-phosphate (R01786, EC 2.7.1.2). Catalysed by glucokinase: glk (BURPS1106A_3055).
Step 2: alpha-D-Glucose 6-phosphate <=> D-Fructose 6-phosphate. Reaction R13199 (pgi), as in step 9 of reaction sequence 1.
Step 3: D-Fructose 6-phosphate => D-Fructose 1,6-bisphosphate. Reaction R00756 or R05805.
Step 4: D-Fructose 1,6-bisphosphate <=> Glycerone phosphate + D-Glyceraldehyde 3-phosphate (R01068, EC 4.1.2.13). Catalysed by fructose-bisphosphate aldolase, class II: fba (BURPS1106A_0841).
Step 5: Glycerone phosphate <=> D-Glyceraldehyde 3-phosphate. D-Glyceraldehyde 3-phosphate <=> Glycerone phosphate (R01015, EC 5.3.1.1). Catalysed by triosephosphate isomerase (TIM): tpiA (BURPS1106A_1296).
Step 6: D-Glyceraldehyde 3-phosphate <=> 3-Phospho-D-glyceroyl phosphate. D-Glyceraldehyde 3-phosphate + Orthophosphate + NAD+ <=> 3-Phospho-D-glyceroyl phosphate + NADH + H+ (R01061, EC 1.2.1.12). Catalysed by glyceraldehyde 3-phosphate dehydrogenase (phosphorylating): gap (BURPS1106A_3467).
Step 7: 3-Phospho-D-glyceroyl phosphate <=> 3-Phospho-D-glycerate. ATP + 3-Phospho-D-glycerate <=> ADP + 3-Phospho-D-glyceroyl phosphate (R01512, EC 2.7.2.3). Catalysed by phosphoglycerate kinase: pgk (BURPS1106A_0838).
Step 8: 3-Phospho-D-glycerate <=> 2-Phospho-D-glycerate. 2-Phospho-D-glycerate <=> 3-Phospho-D-glycerate (R01518, EC 5.4.2.11). Catalysed by 2,3-bisphosphoglycerate-dependent phosphoglycerate mutase: gpmA (BURPS1106A_0497).
Step 9: 2-Phospho-D-glycerate <=> Phosphoenolpyruvate. 2-Phospho-D-glycerate <=> Phosphoenolpyruvate + H2O (R00658, EC 4.2.1.11). Catalysed by enolase 1/2/3: eno (BURPS1106A_2631).
Step 10: Phosphoenolpyruvate => Pyruvate. ATP + Pyruvate <=> ADP + Phosphoenolpyruvate (R00200, EC 2.7.1.40). Catalysed by pyruvate kinase: pyk (BURPS1106A_0840), pyk (BURPS1106A_A0174).

Reaction sequence 3
Step 1: Acetyl-CoA + Oxaloacetate <=> Citrate. Citrate + CoA <=> Acetyl-CoA + H2O + Oxaloacetate (R00351, EC 2.3.3.1, 2.3.3.5). Catalysed by citrate synthase: BURPS1106A_0946, gltA (BURPS1106A_A2329); 2-methylcitrate synthase: prpC (BURPS1106A_A0289).
Step 2: Citrate => Isocitrate. Citrate <=> cis-Aconitate + H2O (R01325, EC 4.2.1.3). Catalysed by aconitate hydratase A / 2-methylisocitrate dehydratase: acnA (BURPS1106A_A2340). Then: Isocitrate <=> cis-Aconitate + H2O (R01900, EC 4.2.1.3). Catalysed by aconitate hydratase A / 2-methylisocitrate dehydratase: acnA. Alternatively: Citrate <=> Isocitrate (R01324, EC 4.2.1.3). Catalysed by aconitate hydratase A / 2-methylisocitrate dehydratase: acnA.
Step 3: Isocitrate => 2-Oxoglutarate. Isocitrate + NADP+ <=> Oxalosuccinate + NADPH + H+ (R01899, EC 1.1.1.42). Catalysed by isocitrate dehydrogenase: icd (BURPS1106A_0960). Then: Oxalosuccinate <=> 2-Oxoglutarate + CO2 (R00268, EC 1.1.1.42). Catalysed by isocitrate dehydrogenase: icd. Alternatively: Isocitrate + NADP+ <=> 2-Oxoglutarate + CO2 + NADPH + H+ (R00267, EC 1.1.1.42). Catalysed by isocitrate dehydrogenase: icd.
Step 4: 2-Oxoglutarate + Enzyme N6-(lipoyl)lysine => [Dihydrolipoyllysine-residue succinyltransferase] S-succinyldihydrolipoyllysine. 2-Oxoglutarate + Thiamin diphosphate <=> 3-Carboxy-1-hydroxypropyl-ThPP + CO2 (R00621, EC 1.2.4.2). Catalysed by 2-oxoglutarate dehydrogenase E1 component: sucA (BURPS1106A_1772). Then: 3-Carboxy-1-hydroxypropyl-ThPP + Enzyme N6-(lipoyl)lysine <=> [Dihydrolipoyllysine-residue succinyltransferase] S-succinyldihydrolipoyllysine + Thiamin diphosphate (R03316, EC 1.2.4.2). Catalysed by 2-oxoglutarate dehydrogenase E1 component: sucA. Alternatively: 2-Oxoglutarate + Enzyme N6-(lipoyl)lysine <=> [Dihydrolipoyllysine-residue succinyltransferase] S-succinyldihydrolipoyllysine + CO2 (R01700, EC 1.2.4.2). Catalysed by 2-oxoglutarate dehydrogenase E1 component: sucA.
Step 5: [Dihydrolipoyllysine-residue succinyltransferase] S-succinyldihydrolipoyllysine => Succinyl-CoA + Enzyme N6-(dihydrolipoyl)lysine. Succinyl-CoA + Enzyme N6-(dihydrolipoyl)lysine <=> CoA + [Dihydrolipoyllysine-residue succinyltransferase] S-succinyldihydrolipoyllysine (R02570, EC 2.3.1.61). Catalysed by 2-oxoglutarate dehydrogenase E2 component (dihydrolipoamide succinyltransferase): sucB (BURPS1106A_1773).
Step 6: Enzyme N6-(dihydrolipoyl)lysine => Enzyme N6-(lipoyl)lysine. Enzyme N6-(dihydrolipoyl)lysine + NAD+ <=> Enzyme N6-(lipoyl)lysine + NADH + H+ (R07618, EC 1.8.1.4). Catalysed by dihydrolipoyl dehydrogenase: lpdA (BURPS1106A_1774), lpdA (BURPS1106A_2665), lpdA (BURPS1106A_A3064).
Step 7: Succinyl-CoA <=> Succinate. ATP + Succinate + CoA <=> ADP + Orthophosphate + Succinyl-CoA (R00405, EC 6.2.1.5). Catalysed by succinyl-CoA synthetase alpha subunit: sucD (BURPS1106A_0818); succinyl-CoA synthetase beta subunit: sucC (BURPS1106A_0817). Alternatively: Succinyl-CoA + Acetate <=> Acetyl-CoA + Succinate (R10343, EC 2.8.3.18). Catalysed by succinyl-CoA:acetate CoA-transferase: BURPS1106A_A0696.
Step 8: Succinate <=> Fumarate. Quinone + Succinate <=> Hydroquinone + Fumarate (R02164, EC 1.3.5.1). Catalysed by succinate dehydrogenase flavoprotein subunit: sdhA (BURPS1106A_A2332); succinate dehydrogenase iron-sulfur subunit: sdhB (BURPS1106A_A2331), BURPS1106A_A3049; succinate dehydrogenase cytochrome b subunit: sdhC (BURPS1106A_A2334); succinate dehydrogenase membrane anchor subunit: sdhD (BURPS1106A_A2333).
Step 9: Fumarate <=> (S)-Malate. (S)-Malate <=> Fumarate + H2O (R01082, EC 4.2.1.2). Catalysed by fumarate hydratase, class I: BURPS1106A_A0527; fumarate hydratase, class II: fumC (BURPS1106A_2886).
Step 10: (S)-Malate <=> Oxaloacetate. (S)-Malate + NAD+ <=> Oxaloacetate + NADH + H+ (R00342, EC 1.1.1.37). Catalysed by malate dehydrogenase: BURPS1106A_A2336.

Reaction sequence 4
Step 1: Oxaloacetate + Propanoyl-CoA <=> 2-Methylcitrate. 2-Methylcitrate + CoA <=> Propanoyl-CoA + Oxaloacetate + H2O (R00931, EC 2.3.3.5). Catalysed by 2-methylcitrate synthase: prpC.
Step 2: 2-Methylcitrate => 2-Methyl-trans-aconitate. 2-Methylcitrate <=> 2-Methyl-trans-aconitate + H2O (R11263, EC 4.2.1.117). Catalysed by 2-methylcitrate dehydratase (2-methyl-trans-aconitate forming): acnD (BURPS1106A_A0290).
Step 3: 2-Methyl-trans-aconitate <=> (Z)-But-2-ene-1,2,3-tricarboxylate (R11264, EC 5.3.3.-). Catalysed by 2-methylaconitate isomerase: prpF (BURPS1106A_A0291).
Step 4: (Z)-But-2-ene-1,2,3-tricarboxylate <=> (2S,3R)-3-Hydroxybutane-1,2,3-tricarboxylate. (2S,3R)-3-Hydroxybutane-1,2,3-tricarboxylate <=> (Z)-But-2-ene-1,2,3-tricarboxylate + H2O (R04425, EC 4.2.1.99). Catalysed by aconitate hydratase A / 2-methylisocitrate dehydratase: acnA.
Step 5: (2S,3R)-3-Hydroxybutane-1,2,3-tricarboxylate <=> Succinate. (2S,3R)-3-Hydroxybutane-1,2,3-tricarboxylate <=> Pyruvate + Succinate (R00409, EC 4.1.3.30). Catalysed by isocitrate/methylisocitrate lyase: aceA (BURPS1106A_2524); methylisocitrate lyase: prpB (BURPS1106A_A0288).
Step 6: Succinate <=> Fumarate. Reaction R02164 (sdhA, sdhB, BURPS1106A_A3049, sdhC, sdhD), as in step 8 of reaction sequence 3.
Step 7: Fumarate <=> (S)-Malate. Reaction R01082 (BURPS1106A_A0527, fumC), as in step 9 of reaction sequence 3.
Step 8: (S)-Malate <=> Oxaloacetate. Reaction R00342 (BURPS1106A_A2336), as in step 10 of reaction sequence 3.

Reaction sequence 5
Step 1: Acetyl-CoA + Oxaloacetate <=> Citrate. Reaction R00351 (BURPS1106A_0946, gltA, prpC), as in step 1 of reaction sequence 3.
Step 2: Citrate => cis-Aconitate. Reaction R01325 (acnA), as in step 2 of reaction sequence 3.
Step 3: cis-Aconitate => Isocitrate. Reaction R01900 (acnA), as in step 2 of reaction sequence 3.
Step 4: Isocitrate => Glyoxylate. Isocitrate <=> Succinate + Glyoxylate (R00479, EC 4.1.3.1). Catalysed by isocitrate/methylisocitrate lyase: aceA.
Step 5: Acetyl-CoA + Glyoxylate <=> (S)-Malate. (S)-Malate + CoA <=> Acetyl-CoA + H2O + Glyoxylate (R00472, EC 2.3.3.9). Catalysed by malate synthase: aceB (BURPS1106A_2528).
Step 6: (S)-Malate <=> Oxaloacetate. Reaction R00342 (BURPS1106A_A2336), as in step 10 of reaction sequence 3.

Reaction sequence 6
Step 1: beta-D-Glucose 6-phosphate => D-Glucono-1,5-lactone 6-phosphate. Reaction R02736 (zwf), as in step 1 of reaction sequence 1.
Step 2: D-Glucono-1,5-lactone 6-phosphate => 6-Phospho-D-gluconate. Reaction R02035 (pgl, BURPS1106A_1191), as in step 2 of reaction sequence 1.
Step 3: 6-Phospho-D-gluconate => 2-Dehydro-3-deoxy-6-phospho-D-gluconate. 6-Phospho-D-gluconate <=> 2-Dehydro-3-deoxy-6-phospho-D-gluconate + H2O (R02036, EC 4.2.1.12). Catalysed by phosphogluconate dehydratase: edd (BURPS1106A_3442).
Step 4: 2-Dehydro-3-deoxy-6-phospho-D-gluconate <=> D-Glyceraldehyde 3-phosphate + Pyruvate (R05605, EC 4.1.2.14). Catalysed by 2-dehydro-3-deoxyphosphogluconate aldolase / (4S)-4-hydroxy-2-oxoglutarate aldolase: eda (BURPS1106A_3441).

Reaction sequence 7
Step 1: Glycine + Lipoylprotein <=> [Protein]-S8-aminomethyldihydrolipoyllysine + CO2 (R03425, EC 1.4.4.2). Catalysed by glycine cleavage system P protein (glycine dehydrogenase): gcvP (BURPS1106A_4000).
Step 2: [Protein]-S8-aminomethyldihydrolipoyllysine + Tetrahydrofolate <=> Dihydrolipoylprotein + 5,10-Methylenetetrahydrofolate + Ammonia (R04125, EC 2.1.2.10). Catalysed by glycine cleavage system T protein (aminomethyltransferase): gcvT (BURPS1106A_3997).
Step 3: Dihydrolipoylprotein => Lipoylprotein. Dihydrolipoylprotein + NAD+ <=> Lipoylprotein + NADH + H+ (R03815, EC 1.8.1.4). Catalysed by dihydrolipoyl dehydrogenase: lpdA.
Step 4: From the substrate of step 2: Glycine + Tetrahydrofolate => Ammonia + 5,10-Methylenetetrahydrofolate. Glycine + Tetrahydrofolate + NAD+ <=> 5,10-Methylenetetrahydrofolate + Ammonia + CO2 + NADH + H+ (R01221, EC 1.4.1.27). Catalysed by glycine cleavage system P protein (glycine dehydrogenase): gcvP; dihydrolipoyl dehydrogenase: lpdA; glycine cleavage system T protein (aminomethyltransferase): gcvT; glycine cleavage system H protein: gcvH (BURPS1106A_3998).

Reaction sequence 8
Step 1: 3-Phospho-D-glycerate => 3-Phosphonooxypyruvate. 3-Phospho-D-glycerate + NAD+ <=> 3-Phosphonooxypyruvate + NADH + H+ (R01513, EC 1.1.1.95). Catalysed by D-3-phosphoglycerate dehydrogenase / 2-oxoglutarate reductase: gyaR (BURPS1106A_0151), serA (BURPS1106A_1345).
Step 2: 3-Phosphonooxypyruvate => O-Phospho-L-serine. O-Phospho-L-serine + 2-Oxoglutarate <=> 3-Phosphonooxypyruvate + L-Glutamate (R04173, EC 2.6.1.52). Catalysed by phosphoserine aminotransferase: serC (BURPS1106A_2565), serC (BURPS1106A_2949).
Step 3: O-Phospho-L-serine => L-Serine. O-Phospho-L-serine + H2O <=> L-Serine + Orthophosphate (R00582, EC 3.1.3.3). Catalysed by phosphoserine phosphatase: serB (BURPS1106A_2194).

Reaction sequence 9 (genes listed for only part of it)
Step 1: CO2 + D-Ribulose 1,5-bisphosphate => 3-Phospho-D-glycerate. Reaction R00024.
Step 2: 3-Phospho-D-glycerate <=> 3-Phospho-D-glyceroyl phosphate. Reaction R01512 (pgk), as in step 7 of reaction sequence 2.
Step 3: 3-Phospho-D-glyceroyl phosphate <=> D-Glyceraldehyde 3-phosphate. Reaction R01061 (gap), as in step 6 of reaction sequence 2.
Step 4: D-Glyceraldehyde 3-phosphate <=> Glycerone phosphate. Reaction R01015 (tpiA), as in step 5 of reaction sequence 2.
Step 5: D-Glyceraldehyde 3-phosphate + Glycerone phosphate <=> D-Fructose 1,6-bisphosphate. Reaction R01068 (fba), as in step 4 of reaction sequence 2.
Step 6: D-Fructose 1,6-bisphosphate => D-Fructose 6-phosphate. D-Fructose 1,6-bisphosphate + H2O <=> D-Fructose 6-phosphate + Orthophosphate (R00762, EC 3.1.3.11). Catalysed by fructose-1,6-bisphosphatase I: fbp (BURPS1106A_2987).
Step 7: D-Fructose 6-phosphate + D-Glyceraldehyde 3-phosphate <=> D-Erythrose 4-phosphate + D-Xylulose 5-phosphate. Reaction R01067 (BURPS1106A_2568), as in step 8 of reaction sequence 1.
Step 8: D-Erythrose 4-phosphate + Glycerone phosphate => Sedoheptulose 1,7-bisphosphate. Sedoheptulose 1,7-bisphosphate <=> Glycerone phosphate + D-Erythrose 4-phosphate (R01829, EC 4.1.2.13). Catalysed by fructose-bisphosphate aldolase, class II: fba.
Step 9: From the product of step 7: D-Erythrose 4-phosphate + D-Fructose 6-phosphate <=> Sedoheptulose 7-phosphate + D-Glyceraldehyde 3-phosphate. Reaction R08575 (tal), as in step 7 of reaction sequence 1.
Step 10: From the product of step 8: Sedoheptulose 1,7-bisphosphate => Sedoheptulose 7-phosphate. Reaction R01845.
Step 11: Sedoheptulose 7-phosphate + D-Glyceraldehyde 3-phosphate <=> D-Ribose 5-phosphate + D-Xylulose 5-phosphate. Reaction R01641 (BURPS1106A_2568), as in step 6 of reaction sequence 1.
Step 12: D-Ribose 5-phosphate <=> D-Ribulose 5-phosphate. Reaction R01056 (rpiA, rpiB), as in step 5 of reaction sequence 1.
Step 13: From the product of step 11: D-Xylulose 5-phosphate <=> D-Ribulose 5-phosphate. Reaction R01529 (rpe), as in step 4 of reaction sequence 1.
Step 14: D-Ribulose 5-phosphate => D-Ribulose 1,5-bisphosphate. Reaction R01523.

Reaction sequence 10 (genes listed for only part of it)
Step 1: Phosphoenolpyruvate => Oxaloacetate. Orthophosphate + Oxaloacetate <=> H2O + Phosphoenolpyruvate + CO2 (R00345, EC 4.1.1.31). Catalysed by phosphoenolpyruvate carboxylase: ppc (BURPS1106A_1075).
Step 2: Oxaloacetate <=> (S)-Malate. Reaction R00343.
Step 3: (S)-Malate <=> Pyruvate + CO2. (S)-Malate + NADP+ <=> Pyruvate + CO2 + NADPH + H+ (R00216, EC 1.1.1.40). Catalysed by malate dehydrogenase (oxaloacetate-decarboxylating)(NADP+): BURPS1106A_3476.
Step 4: Pyruvate => Phosphoenolpyruvate. Reaction R00206.

Further reactions
  Acetyl-CoA => Malonyl-CoA. ATP + Acetyl-CoA + HCO3- <=> ADP + Orthophosphate + Malonyl-CoA (R00742, EC 6.4.1.2). Catalysed by acetyl-CoA carboxylase carboxyl transferase subunit alpha: accA (BURPS1106A_2594); acetyl-CoA carboxylase carboxyl transferase subunit beta: accD (BURPS1106A_A2304).
  Acetoacetyl-CoA <=> Acetyl-CoA. 2 Acetyl-CoA <=> CoA + Acetoacetyl-CoA (R00238, EC 2.3.1.9). Catalysed by acetyl-CoA C-acetyltransferase: BURPS1106A_0072, BURPS1106A_0417, bktB (BURPS1106A_2197), phbA (BURPS1106A_2202), BURPS1106A_2331.
  Pyruvate => Phosphoenolpyruvate. ATP + Pyruvate + H2O <=> AMP + Phosphoenolpyruvate + Orthophosphate (R00199, EC 2.7.9.2). Catalysed by pyruvate, water dikinase: ppsA (BURPS1106A_2470).
  Acetoacetyl-CoA <=> (R)-3-Hydroxybutanoyl-CoA. (R)-3-Hydroxybutanoyl-CoA + NADP+ <=> Acetoacetyl-CoA + NADPH + H+ (R01977, EC 1.1.1.36). Catalysed by acetoacetyl-CoA reductase: phbB (BURPS1106A_2201), phbB (BURPS1106A_A2601).
  Hydrogen peroxide => Oxygen. 2 Hydrogen peroxide <=> Oxygen + 2 H2O (R00009, EC 1.11.1.6). Catalysed by catalase: BURPS1106A_0085, katB (BURPS1106A_A1374), BURPS1106A_A2991.
  Glycine => L-Serine. 5,10-Methylenetetrahydrofolate + Glycine + H2O <=> Tetrahydrofolate + L-Serine (R00945, EC 2.1.2.1). Catalysed by glycine hydroxymethyltransferase: glyA_1 (BURPS1106A_3234), glyA_2 (BURPS1106A_A0740).
  Acetate <=> Acetyl phosphate. ATP + Acetate <=> ADP + Acetyl phosphate (R00315, EC 2.7.2.1). Catalysed by acetate kinase: ackA (BURPS1106A_A2656).
  Acetate => Acetyl-CoA. ATP + Acetate + CoA <=> AMP + Diphosphate + Acetyl-CoA (R00235, EC 6.2.1.1). Catalysed by acetyl-CoA synthetase: BURPS1106A_1539, acsA (BURPS1106A_A0530), BURPS1106A_A0827.
  10-Formyltetrahydrofolate => 5,10-Methenyltetrahydrofolate. 5,10-Methenyltetrahydrofolate + H2O <=> 10-Formyltetrahydrofolate + H+ (R01655, EC 3.5.4.9). Catalysed by methylenetetrahydrofolate dehydrogenase (NADP+) / methenyltetrahydrofolate cyclohydrolase: folD (BURPS1106A_2672).
  5,10-Methenyltetrahydrofolate => 5,10-Methylenetetrahydrofolate. 5,10-Methylenetetrahydrofolate + NADP+ <=> 5,10-Methenyltetrahydrofolate + NADPH (R01220, EC 1.5.1.5). Catalysed by methylenetetrahydrofolate dehydrogenase (NADP+) / methenyltetrahydrofolate cyclohydrolase: folD.
  5,10-Methylenetetrahydrofolate => 5-Methyltetrahydrofolate. 5-Methyltetrahydrofolate + NAD+ <=> 5,10-Methylenetetrahydrofolate + NADH + H+ (R07168, EC 1.5.1.54). Catalysed by methylenetetrahydrofolate reductase (NADH): metF (BURPS1106A_3917).
  3-Oxopropanoate => Acetyl-CoA. 3-Oxopropanoate + CoA + NAD+ <=> Acetyl-CoA + CO2 + NADH + H+ (R00705, EC 1.2.1.18, 1.2.1.27). Catalysed by malonate-semialdehyde dehydrogenase (acetylating) / methylmalonate-semialdehyde dehydrogenase: mmsA_1 (BURPS1106A_4070), mmsA_2 (BURPS1106A_A0828), mmsA_3 (BURPS1106A_A1010).
  3-Oxopropanoate => Acetyl-CoA. 3-Oxopropanoate + CoA + NADP+ <=> Acetyl-CoA + CO2 + NADPH + H+ (R00706, EC 1.2.1.18). Catalysed by malonate-semialdehyde dehydrogenase (acetylating) / methylmalonate-semialdehyde dehydrogenase: mmsA_1, mmsA_2, mmsA_3.
  2-Dehydro-3-deoxy-D-gluconate => 2-Dehydro-3-deoxy-6-phospho-D-gluconate. ATP + 2-Dehydro-3-deoxy-D-gluconate <=> ADP + 2-Dehydro-3-deoxy-6-phospho-D-gluconate (R01541, EC 2.7.1.45). Catalysed by 2-dehydro-3-deoxygluconokinase: BURPS1106A_2154.
  Glycerone => Glycerone phosphate. ATP + Glycerone <=> ADP + Glycerone phosphate (R01011, EC 2.7.1.29). Catalysed by triose/dihydroxyacetone kinase / FAD-AMP lyase (cyclizing): BURPS1106A_2108.
  L-Serine => O-Acetyl-L-serine. L-Serine + Acetyl-CoA <=> O-Acetyl-L-serine + CoA (R00586, EC 2.3.1.30). Catalysed by serine O-acetyltransferase: cysE (BURPS1106A_2602), BURPS1106A_A0049, BURPS1106A_A1821.
  D-Ribose 5-phosphate <=> 5-Phospho-alpha-D-ribose 1-diphosphate. ATP + D-Ribose 5-phosphate <=> AMP + 5-Phospho-alpha-D-ribose 1-diphosphate (R01049, EC 2.7.6.1). Catalysed by ribose-phosphate pyrophosphokinase: prs (BURPS1106A_0585).
  2-Oxoglutarate <=> L-Glutamate. L-Glutamate + NADP+ + H2O <=> 2-Oxoglutarate + Ammonia + NADPH + H+ (R00248, EC 1.4.1.3). Catalysed by glutamate dehydrogenase (NAD(P)+): BURPS1106A_3432.
  Pyruvate => Acetyl-CoA. Pyruvate + CoA + NAD+ <=> Acetyl-CoA + CO2 + NADH + H+ (R00209, EC 1.2.1.104). Catalysed by pyruvate dehydrogenase E1 component: pdhA (BURPS1106A_2667), BURPS1106A_A2324; dihydrolipoyl dehydrogenase: lpdA; pyruvate dehydrogenase E2 component (dihydrolipoyllysine-residue acetyltransferase): pdhB (BURPS1106A_2666).
  2-Oxoglutarate => Succinyl-CoA. 2-Oxoglutarate + CoA + NAD+ <=> Succinyl-CoA + CO2 + NADH + H+ (R08549, EC 1.2.1.105). Catalysed by 2-oxoglutarate dehydrogenase E1 component: sucA; dihydrolipoyl dehydrogenase: lpdA; 2-oxoglutarate dehydrogenase E2 component (dihydrolipoamide succinyltransferase): sucB.
  alpha-D-Glucose 6-phosphate <=> beta-D-Fructose 6-phosphate (R02740, EC 5.3.1.9). Catalysed by glucose-6-phosphate isomerase: pgi.
  L-Serine => Ammonia + Pyruvate. L-Serine <=> Pyruvate + Ammonia (R00220, EC 4.3.1.17, 4.3.1.19). Catalysed by L-serine dehydratase: sdaA (BURPS1106A_4002), sdaA (BURPS1106A_A1863); threonine dehydratase: ilvA (BURPS1106A_0677), BURPS1106A_2406, ilvA (BURPS1106A_A1725).
  Ammonia => Carbamoyl phosphate. ATP + Ammonia + HCO3- <=> ADP + Carbamoyl phosphate + H2O (R00150, EC 2.7.2.2). Catalysed by carbamate kinase: arcC (BURPS1106A_1984).
  Formate => CO2. Formate + NAD+ <=> H+ + CO2 + NADH (R00519, EC 1.17.1.9). Catalysed by formate dehydrogenase major subunit: fdsA (BURPS1106A_2964), fdoG (BURPS1106A_A2259); formate dehydrogenase iron-sulfur subunit: fdsB (BURPS1106A_2963), fdoH (BURPS1106A_A2258); formate dehydrogenase subunit delta: fdsD (BURPS1106A_2965); formate dehydrogenase subunit gamma: fdsG (BURPS1106A_2962), fdoI (BURPS1106A_A2257).
  D-Gluconic acid => 6-Phospho-D-gluconate. ATP + D-Gluconic acid <=> ADP + 6-Phospho-D-gluconate (R01737, EC 2.7.1.12). Catalysed by gluconokinase: BURPS1106A_3437.
  Formaldehyde => Formate. S-Formylglutathione + H2O <=> Formate + Glutathione (R00527, EC 3.1.2.12). Catalysed by S-formylglutathione hydrolase: fghA (BURPS1106A_0867).
  Formaldehyde => Formate. Formaldehyde + NAD+ + H2O <=> Formate + NADH + H+ (R00604, EC 1.2.1.46). Catalysed by glutathione-independent formaldehyde dehydrogenase: fdhA (BURPS1106A_A0738).
  D-Glucono-1,5-lactone => D-Gluconic acid. D-Glucono-1,5-lactone + H2O <=> D-Gluconic acid (R01519, EC 3.1.1.17). Catalysed by gluconolactonase: BURPS1106A_A0044.

Name of this pathway: Carbon metabolism - Burkholderia pseudomallei 1106a
KEGG pathway bpl01200
Class: Pathway map

Modules complete in this genome
  Serine biosynthesis, glycerate-3P => serine (M00020)
  Citrate cycle, first carbon oxidation, oxaloacetate => 2-oxoglutarate (M00010)
  Citrate cycle, second carbon oxidation, 2-oxoglutarate => oxaloacetate (M00011)
  Glyoxylate cycle (M00012)
  Glycolysis, core module involving three-carbon compounds (M00002)
  Pentose phosphate pathway (Pentose phosphate cycle) (M00004)
  PRPP biosynthesis, ribose-5P => PRPP (M00005)
  Pentose phosphate pathway, oxidative phase, glucose-6P => ribulose-5P (M00006)
  Glycolysis (Embden-Meyerhof pathway), glucose => pyruvate (M00001)
  Pentose phosphate pathway, non-oxidative phase, fructose-6P => ribose-5P (M00007)
  Entner-Doudoroff pathway, glucose-6P => glyceraldehyde-3P + pyruvate (M00008)
  Citrate cycle (TCA cycle, Krebs cycle) (M00009)
  Glycine cleavage system (M00621)
  Phosphate acetyltransferase-acetate kinase pathway, acetyl-CoA => acetate (M00579)
  CAM (Crassulacean acid metabolism), dark (M00168)
  Pyruvate oxidation, pyruvate => acetyl-CoA (M00307)
  Methylcitrate cycle (M00982)
